Lipids in an organism or community that the file does not name
Subsystem of SRR9205717.asm1 (Gibbons-Lab/2021_microbiome_course_data), a genome-scale metabolic model of an organism or community that the file does not name. It holds 7 reactions and 8 genes.
The model file names no subsystems; reactions are grouped by the subsystem or pathway that their identifiers have in BiGG, VMH, KEGG or MetaCyc, so a group may be only a fragment of its pathway.

reaction | equation | compartment | EC | gene rule | PMID
Acyl CoA dehydrogenase  decanoyl CoA | Decanoyl CoA + NAD+ <-> Trans-Dec-2-enoyl-CoA + H+ + NADH | cytosol | 1.3.99.3 | k141_12_24 | -
Acyl CoA dehydrogenase  dodecanoyl CoA | Dodecanoyl CoA n C120CoA + NAD+ <-> H+ + NADH + Trans Dodec 2 enoyl CoA | cytosol | - | k141_12_24 | -
3 hydroxyacyl CoA dehydratase  3 hydroxydodecanoyl CoA | (S)-3-Hydroxydodecanoyl-CoA <-> H2O + Trans Dodec 2 enoyl CoA | cytosol | 4.2.1.17, 4.2.1.74 | k141_104_39 | -
Acyl-CoA dehydrogenase (hexadecanoyl-CoA) | NAD+ + Palmitoyl-CoA (n-C16:0CoA) <-> H+ + Trans-Hexadec-2-enoyl-CoA + NADH | cytosol | - | k141_12_24 | -
3 hydroxyacyl CoA dehydrogenase  acetoacetyl CoA | Acetoacetyl-CoA + H+ + NADH <-> S 3 Hydroxybutyryl CoA + NAD+ | cytosol | 1.1.1.35 | - | -
3 hydroxyacyl CoA dehydratase  3 hydroxybutanoyl CoA | S 3 Hydroxybutyryl CoA <-> Crotonoyl-CoA + H2O | cytosol | 4.2.1.150, 4.2.1.17, 4.2.1.55 | k141_104_39 | -
B-ketoacyl synthetase (n-C14:0) | Acetyl-CoA + 17 H+ + 6 Malonyl CoA + 12 NADPH -> 6 CO2 + 7 CoA + 5 H2O + 12 NADP+ + Tetradecanoate (n-C14:0) | cytosol | 2.3.1.41 | (k141_113_148 and k141_127_147 and k141_65_10 and k141_65_433) or (k141_113_148 and k141_65_10 and k141_65_433 and k141_76_68 and k141_95_13) | -

Genes: k141_12_24, k141_104_39, k141_113_148, k141_127_147, k141_65_10, k141_65_433, k141_76_68, k141_95_13